One subsystem of The Consensus Genome-Scale Metabolic Model of Yeast (hongzhonglu/digital_cell_course), a genome-scale metabolic model of Saccharomyces cerevisiae S288C: 62 reactions and 10 genes.

1. 4PP-IP5 depyrophosphorylation to IP6, EC 2.7.4.21, 2.7.4.24, 3.6.1.52, 3.6.1.60
   4-diphospho-1D-myo-inositol pentakisphosphate + H2O => H+ + myo-inositol hexakisphosphate + phosphate  (cytoplasm)
   Genes: VIP1 [YLR410W] or DDP1 [YOR163W]
   Evidence: PMID 17412958
   Note: model.S(601,56) curated (PR #222) | rxnDirection curated (PR #227)

2. 5-diphosphoinositol-1,2,3,4,6-pentakisphosphate diphosphohydrolase, EC 3.6.1.52, 3.6.1.60
   5-diphospho-1D-myo-inositol pentakisphosphate + H2O => H+ + myo-inositol hexakisphosphate + phosphate  (cytoplasm)
   Genes: DDP1 [YOR163W]
   Evidence: PMID 10419486
   Note: model.S(601,65) curated (PR #222)

3. 6PP-IP5 depyrophosphorylation to IP6, EC 2.7.4.21, 2.7.4.24, 3.6.1.52, 3.6.1.60
   6-diphospho-1D-myo-inositol pentakisphosphate + H2O => H+ + myo-inositol hexakisphosphate + phosphate  (cytoplasm)
   Genes: VIP1 [YLR410W] or DDP1 [YOR163W]
   Evidence: PMID 17412958
   Note: model.S(601,75) curated (PR #222) | rxnDirection curated (PR #227)

4. diphosphoinositol-1,3,4,6-tetrakisphosphate diphosphohydrolase, EC 3.6.1.52, 3.6.1.60
   5,6-bis(diphospho)-1D-myo-inositol tetrakisphosphate + 3 H2O => 3 H+ + myo-inositol 1,3,4,5,6-pentakisphosphate + 3 phosphate  (cytoplasm)
   Genes: DDP1 [YOR163W]
   Evidence: PMID 10419486
   Note: model.S(601,314) curated (PR #222)

5. myo-inositol-1-phosphate synthase, EC 5.5.1.4
   D-glucose 6-phosphate => 1D-myo-inositol 1-phosphate  (cytoplasm)
   Genes: INO1 [YJL153C]

6. myo-inositol 1-phosphatase, EC 3.1.3.25
   1D-myo-inositol 1-phosphate + H2O => myo-inositol + phosphate  (cytoplasm)
   Genes: INM2 [YDR287W] or INM1 [YHR046C]
   Evidence: PMID 10844654

7. PI synthase (1-16:0, 2-16:1), ER membrane, EC 2.7.8.11
   CDP-diacylglycerol (1-16:0, 2-16:1) + myo-inositol => 2 H+ + CMP + 1-phosphatidyl-1D-myo-inositol (1-16:0, 2-16:1)  (endoplasmic reticulum membrane)
   Genes: PIS1 [YPR113W]
   Evidence: PMID 22345606
   Note: model.S(1281,1146) curated (PR #222)

8. PI synthase (1-16:1, 2-16:1), ER membrane, EC 2.7.8.11
   CDP-diacylglycerol (1-16:1, 2-16:1) + myo-inositol => 2 H+ + CMP + 1-phosphatidyl-1D-myo-inositol (1-16:1, 2-16:1)  (endoplasmic reticulum membrane)
   Genes: PIS1 [YPR113W]
   Evidence: PMID 22345606
   Note: model.S(1281,1147) curated (PR #222)

9. PI synthase (1-18:0, 2-16:1), ER membrane, EC 2.7.8.11
   CDP-diacylglycerol (1-18:0, 2-16:1) + myo-inositol => 2 H+ + CMP + 1-phosphatidyl-1D-myo-inositol (1-18:0, 2-16:1)  (endoplasmic reticulum membrane)
   Genes: PIS1 [YPR113W]
   Evidence: PMID 22345606
   Note: model.S(1281,1148) curated (PR #222)

10. PI synthase (1-18:1, 2-16:1), ER membrane, EC 2.7.8.11
   CDP-diacylglycerol (1-18:1, 2-16:1) + myo-inositol => 2 H+ + CMP + 1-phosphatidyl-1D-myo-inositol (1-18:1, 2-16:1)  (endoplasmic reticulum membrane)
   Genes: PIS1 [YPR113W]
   Evidence: PMID 22345606
   Note: model.S(1281,1149) curated (PR #222)

11. PI synthase (1-16:0, 2-18:1), ER membrane, EC 2.7.8.11
   CDP-diacylglycerol (1-16:0, 2-18:1) + myo-inositol => 2 H+ + CMP + 1-phosphatidyl-1D-myo-inositol (1-16:0, 2-18:1)  (endoplasmic reticulum membrane)
   Genes: PIS1 [YPR113W]
   Evidence: PMID 22345606
   Note: model.S(1281,1150) curated (PR #222)

12. PI synthase (1-16:1, 2-18:1), ER membrane, EC 2.7.8.11
   CDP-diacylglycerol (1-16:1, 2-18:1) + myo-inositol => 2 H+ + CMP + 1-phosphatidyl-1D-myo-inositol (1-16:1, 2-18:1)  (endoplasmic reticulum membrane)
   Genes: PIS1 [YPR113W]
   Evidence: PMID 22345606
   Note: model.S(1281,1151) curated (PR #222)

13. PI synthase (1-18:0, 2-18:1), ER membrane, EC 2.7.8.11
   CDP-diacylglycerol (1-18:0, 2-18:1) + myo-inositol => 2 H+ + CMP + 1-phosphatidyl-1D-myo-inositol (1-18:0, 2-18:1)  (endoplasmic reticulum membrane)
   Genes: PIS1 [YPR113W]
   Evidence: PMID 22345606
   Note: model.S(1281,1152) curated (PR #222)

14. PI synthase (1-18:1, 2-18:1), ER membrane, EC 2.7.8.11
   CDP-diacylglycerol (1-18:1, 2-18:1) + myo-inositol => 2 H+ + CMP + 1-phosphatidyl-1D-myo-inositol (1-18:1, 2-18:1)  (endoplasmic reticulum membrane)
   Genes: PIS1 [YPR113W]
   Evidence: PMID 22345606
   Note: model.S(1281,1153) curated (PR #222)

15. phosphatidylinositol 4-kinase (1-16:0, 2-16:1), cell envelope, EC 2.7.1.67
   H+ + ATP + 1-phosphatidyl-1D-myo-inositol (1-16:0, 2-16:1) => ADP + 1-phosphatidyl-1D-myo-inositol 4-phosphate (1-16:0, 2-16:1)  (cell envelope)
   Genes: LSB6 [YJL100W] or STT4 [YLR305C]
   Evidence: PMID 22345606
   Note: model.S(600,1504) curated (PR #222)

16. phosphatidylinositol 4-kinase (1-16:1, 2-16:1), cell envelope, EC 2.7.1.67
   H+ + ATP + 1-phosphatidyl-1D-myo-inositol (1-16:1, 2-16:1) => ADP + 1-phosphatidyl-1D-myo-inositol 4-phosphate (1-16:1, 2-16:1)  (cell envelope)
   Genes: LSB6 [YJL100W] or STT4 [YLR305C]
   Evidence: PMID 22345606
   Note: model.S(600,1505) curated (PR #222)

17. phosphatidylinositol 4-kinase (1-18:0, 2-16:1), cell envelope, EC 2.7.1.67
   H+ + ATP + 1-phosphatidyl-1D-myo-inositol (1-18:0, 2-16:1) => ADP + 1-phosphatidyl-1D-myo-inositol 4-phosphate (1-18:0, 2-16:1)  (cell envelope)
   Genes: LSB6 [YJL100W] or STT4 [YLR305C]
   Evidence: PMID 22345606
   Note: model.S(600,1506) curated (PR #222)

18. phosphatidylinositol 4-kinase (1-18:1, 2-16:1), cell envelope, EC 2.7.1.67
   H+ + ATP + 1-phosphatidyl-1D-myo-inositol (1-18:1, 2-16:1) => ADP + 1-phosphatidyl-1D-myo-inositol 4-phosphate (1-18:1, 2-16:1)  (cell envelope)
   Genes: LSB6 [YJL100W] or STT4 [YLR305C]
   Evidence: PMID 22345606
   Note: model.S(600,1507) curated (PR #222)

19. phosphatidylinositol 4-kinase (1-16:0, 2-18:1), cell envelope, EC 2.7.1.67
   H+ + ATP + 1-phosphatidyl-1D-myo-inositol (1-16:0, 2-18:1) => ADP + 1-phosphatidyl-1D-myo-inositol 4-phosphate (1-16:0, 2-18:1)  (cell envelope)
   Genes: LSB6 [YJL100W] or STT4 [YLR305C]
   Evidence: PMID 22345606
   Note: model.S(600,1508) curated (PR #222)

20. phosphatidylinositol 4-kinase (1-16:1, 2-18:1), cell envelope, EC 2.7.1.67
   H+ + ATP + 1-phosphatidyl-1D-myo-inositol (1-16:1, 2-18:1) => ADP + 1-phosphatidyl-1D-myo-inositol 4-phosphate (1-16:1, 2-18:1)  (cell envelope)
   Genes: LSB6 [YJL100W] or STT4 [YLR305C]
   Evidence: PMID 22345606
   Note: model.S(600,1509) curated (PR #222)

21. phosphatidylinositol 4-kinase (1-18:0, 2-18:1), cell envelope, EC 2.7.1.67
   H+ + ATP + 1-phosphatidyl-1D-myo-inositol (1-18:0, 2-18:1) => ADP + 1-phosphatidyl-1D-myo-inositol 4-phosphate (1-18:0, 2-18:1)  (cell envelope)
   Genes: LSB6 [YJL100W] or STT4 [YLR305C]
   Evidence: PMID 22345606
   Note: model.S(600,1510) curated (PR #222)

22. phosphatidylinositol 4-kinase (1-18:1, 2-18:1), cell envelope, EC 2.7.1.67
   H+ + ATP + 1-phosphatidyl-1D-myo-inositol (1-18:1, 2-18:1) => ADP + 1-phosphatidyl-1D-myo-inositol 4-phosphate (1-18:1, 2-18:1)  (cell envelope)
   Genes: LSB6 [YJL100W] or STT4 [YLR305C]
   Evidence: PMID 22345606
   Note: model.S(600,1511) curated (PR #222)

23. PI 3-P phosphatase (1-16:0, 2-16:1), ER membrane, EC 3.1.3.-
   H2O + 1-phosphatidyl-1D-myo-inositol 3-phosphate (1-16:0, 2-16:1) => 2 H+ + phosphate + 1-phosphatidyl-1D-myo-inositol (1-16:0, 2-16:1)  (endoplasmic reticulum membrane)
   Genes: SAC1 [YKL212W]
   Evidence: PMID 22345606
   Note: model.S(1281,1802) curated (PR #222)

24. PI 3-P phosphatase (1-16:1, 2-16:1), ER membrane, EC 3.1.3.-
   H2O + 1-phosphatidyl-1D-myo-inositol 3-phosphate (1-16:1, 2-16:1) => 2 H+ + phosphate + 1-phosphatidyl-1D-myo-inositol (1-16:1, 2-16:1)  (endoplasmic reticulum membrane)
   Genes: SAC1 [YKL212W]
   Evidence: PMID 22345606
   Note: model.S(1281,1803) curated (PR #222)

25. PI 3-P phosphatase (1-18:0, 2-16:1), ER membrane, EC 3.1.3.-
   H2O + 1-phosphatidyl-1D-myo-inositol 3-phosphate (1-18:0, 2-16:1) => 2 H+ + phosphate + 1-phosphatidyl-1D-myo-inositol (1-18:0, 2-16:1)  (endoplasmic reticulum membrane)
   Genes: SAC1 [YKL212W]
   Evidence: PMID 22345606
   Note: model.S(1281,1804) curated (PR #222)

26. PI 3-P phosphatase (1-18:1, 2-16:1), ER membrane, EC 3.1.3.-
   H2O + 1-phosphatidyl-1D-myo-inositol 3-phosphate (1-18:1, 2-16:1) => 2 H+ + phosphate + 1-phosphatidyl-1D-myo-inositol (1-18:1, 2-16:1)  (endoplasmic reticulum membrane)
   Genes: SAC1 [YKL212W]
   Evidence: PMID 22345606
   Note: model.S(1281,1805) curated (PR #222)

27. PI 3-P phosphatase (1-16:0, 2-18:1), ER membrane, EC 3.1.3.-
   H2O + 1-phosphatidyl-1D-myo-inositol 3-phosphate (1-16:0, 2-18:1) => 2 H+ + phosphate + 1-phosphatidyl-1D-myo-inositol (1-16:0, 2-18:1)  (endoplasmic reticulum membrane)
   Genes: SAC1 [YKL212W]
   Evidence: PMID 22345606
   Note: model.S(1281,1806) curated (PR #222)

28. PI 3-P phosphatase (1-16:1, 2-18:1), ER membrane, EC 3.1.3.-
   H2O + 1-phosphatidyl-1D-myo-inositol 3-phosphate (1-16:1, 2-18:1) => 2 H+ + phosphate + 1-phosphatidyl-1D-myo-inositol (1-16:1, 2-18:1)  (endoplasmic reticulum membrane)
   Genes: SAC1 [YKL212W]
   Evidence: PMID 22345606
   Note: model.S(1281,1807) curated (PR #222)

29. PI 3-P phosphatase (1-18:0, 2-18:1), ER membrane, EC 3.1.3.-
   H2O + 1-phosphatidyl-1D-myo-inositol 3-phosphate (1-18:0, 2-18:1) => 2 H+ + phosphate + 1-phosphatidyl-1D-myo-inositol (1-18:0, 2-18:1)  (endoplasmic reticulum membrane)
   Genes: SAC1 [YKL212W]
   Evidence: PMID 22345606
   Note: model.S(1281,1808) curated (PR #222)

30. PI 3-P phosphatase (1-18:1, 2-18:1), ER membrane, EC 3.1.3.-
   H2O + 1-phosphatidyl-1D-myo-inositol 3-phosphate (1-18:1, 2-18:1) => 2 H+ + phosphate + 1-phosphatidyl-1D-myo-inositol (1-18:1, 2-18:1)  (endoplasmic reticulum membrane)
   Genes: SAC1 [YKL212W]
   Evidence: PMID 22345606
   Note: model.S(1281,1809) curated (PR #222)

31. PI 3-P phosphatase (1-16:0, 2-16:1), Golgi membrane, EC 3.1.3.-
   H2O + 1-phosphatidyl-1D-myo-inositol 3-phosphate (1-16:0, 2-16:1) => phosphate + 2 H+ + 1-phosphatidyl-1D-myo-inositol (1-16:0, 2-16:1)  (Golgi membrane)
   Genes: SAC1 [YKL212W]
   Evidence: PMID 22345606
   Note: model.S(1640,1810) curated (PR #222)

32. PI 3-P phosphatase (1-16:1, 2-16:1), Golgi membrane, EC 3.1.3.-
   H2O + 1-phosphatidyl-1D-myo-inositol 3-phosphate (1-16:1, 2-16:1) => phosphate + 2 H+ + 1-phosphatidyl-1D-myo-inositol (1-16:1, 2-16:1)  (Golgi membrane)
   Genes: SAC1 [YKL212W]
   Evidence: PMID 22345606
   Note: model.S(1640,1811) curated (PR #222)

33. PI 3-P phosphatase (1-18:0, 2-16:1), Golgi membrane, EC 3.1.3.-
   H2O + 1-phosphatidyl-1D-myo-inositol 3-phosphate (1-18:0, 2-16:1) => phosphate + 2 H+ + 1-phosphatidyl-1D-myo-inositol (1-18:0, 2-16:1)  (Golgi membrane)
   Genes: SAC1 [YKL212W]
   Evidence: PMID 22345606
   Note: model.S(1640,1812) curated (PR #222)

34. PI 3-P phosphatase (1-18:1, 2-16:1), Golgi membrane, EC 3.1.3.-
   H2O + 1-phosphatidyl-1D-myo-inositol 3-phosphate (1-18:1, 2-16:1) => phosphate + 2 H+ + 1-phosphatidyl-1D-myo-inositol (1-18:1, 2-16:1)  (Golgi membrane)
   Genes: SAC1 [YKL212W]
   Evidence: PMID 22345606
   Note: model.S(1640,1813) curated (PR #222)

35. PI 3-P phosphatase (1-16:0, 2-18:1), Golgi membrane, EC 3.1.3.-
   H2O + 1-phosphatidyl-1D-myo-inositol 3-phosphate (1-16:0, 2-18:1) => phosphate + 2 H+ + 1-phosphatidyl-1D-myo-inositol (1-16:0, 2-18:1)  (Golgi membrane)
   Genes: SAC1 [YKL212W]
   Evidence: PMID 22345606
   Note: model.S(1640,1814) curated (PR #222)

36. PI 3-P phosphatase (1-16:1, 2-18:1), Golgi membrane, EC 3.1.3.-
   H2O + 1-phosphatidyl-1D-myo-inositol 3-phosphate (1-16:1, 2-18:1) => phosphate + 2 H+ + 1-phosphatidyl-1D-myo-inositol (1-16:1, 2-18:1)  (Golgi membrane)
   Genes: SAC1 [YKL212W]
   Evidence: PMID 22345606
   Note: model.S(1640,1815) curated (PR #222)

37. PI 3-P phosphatase (1-18:0, 2-18:1), Golgi membrane, EC 3.1.3.-
   H2O + 1-phosphatidyl-1D-myo-inositol 3-phosphate (1-18:0, 2-18:1) => phosphate + 2 H+ + 1-phosphatidyl-1D-myo-inositol (1-18:0, 2-18:1)  (Golgi membrane)
   Genes: SAC1 [YKL212W]
   Evidence: PMID 22345606
   Note: model.S(1640,1816) curated (PR #222)

38. PI 3-P phosphatase (1-18:1, 2-18:1), Golgi membrane, EC 3.1.3.-
   H2O + 1-phosphatidyl-1D-myo-inositol 3-phosphate (1-18:1, 2-18:1) => phosphate + 2 H+ + 1-phosphatidyl-1D-myo-inositol (1-18:1, 2-18:1)  (Golgi membrane)
   Genes: SAC1 [YKL212W]
   Evidence: PMID 22345606
   Note: model.S(1640,1817) curated (PR #222)

39. PI 4-P phosphatase (1-16:0, 2-16:1), Golgi membrane, EC 3.1.3.-
   H2O + 1-phosphatidyl-1D-myo-inositol 4-phosphate (1-16:0, 2-16:1) => phosphate + 2 H+ + 1-phosphatidyl-1D-myo-inositol (1-16:0, 2-16:1)  (Golgi membrane)
   Genes: SAC1 [YKL212W]
   Evidence: PMID 22345606
   Note: model.S(1640,1842) curated (PR #222)

40. PI 4-P phosphatase (1-16:1, 2-16:1), Golgi membrane, EC 3.1.3.-
   H2O + 1-phosphatidyl-1D-myo-inositol 4-phosphate (1-16:1, 2-16:1) => phosphate + 2 H+ + 1-phosphatidyl-1D-myo-inositol (1-16:1, 2-16:1)  (Golgi membrane)
   Genes: SAC1 [YKL212W]
   Evidence: PMID 22345606
   Note: model.S(1640,1843) curated (PR #222)

41. PI 4-P phosphatase (1-18:0, 2-16:1), Golgi membrane, EC 3.1.3.-
   H2O + 1-phosphatidyl-1D-myo-inositol 4-phosphate (1-18:0, 2-16:1) => phosphate + 2 H+ + 1-phosphatidyl-1D-myo-inositol (1-18:0, 2-16:1)  (Golgi membrane)
   Genes: SAC1 [YKL212W]
   Evidence: PMID 22345606
   Note: model.S(1640,1844) curated (PR #222)

42. PI 4-P phosphatase (1-18:1, 2-16:1), Golgi membrane, EC 3.1.3.-
   H2O + 1-phosphatidyl-1D-myo-inositol 4-phosphate (1-18:1, 2-16:1) => phosphate + 2 H+ + 1-phosphatidyl-1D-myo-inositol (1-18:1, 2-16:1)  (Golgi membrane)
   Genes: SAC1 [YKL212W]
   Evidence: PMID 22345606
   Note: model.S(1640,1845) curated (PR #222)

43. PI 4-P phosphatase (1-16:0, 2-18:1), Golgi membrane, EC 3.1.3.-
   H2O + 1-phosphatidyl-1D-myo-inositol 4-phosphate (1-16:0, 2-18:1) => phosphate + 2 H+ + 1-phosphatidyl-1D-myo-inositol (1-16:0, 2-18:1)  (Golgi membrane)
   Genes: SAC1 [YKL212W]
   Evidence: PMID 22345606
   Note: model.S(1640,1846) curated (PR #222)

44. PI 4-P phosphatase (1-16:1, 2-18:1), Golgi membrane, EC 3.1.3.-
   H2O + 1-phosphatidyl-1D-myo-inositol 4-phosphate (1-16:1, 2-18:1) => phosphate + 2 H+ + 1-phosphatidyl-1D-myo-inositol (1-16:1, 2-18:1)  (Golgi membrane)
   Genes: SAC1 [YKL212W]
   Evidence: PMID 22345606
   Note: model.S(1640,1847) curated (PR #222)

45. PI 4-P phosphatase (1-18:0, 2-18:1), Golgi membrane, EC 3.1.3.-
   H2O + 1-phosphatidyl-1D-myo-inositol 4-phosphate (1-18:0, 2-18:1) => phosphate + 2 H+ + 1-phosphatidyl-1D-myo-inositol (1-18:0, 2-18:1)  (Golgi membrane)
   Genes: SAC1 [YKL212W]
   Evidence: PMID 22345606
   Note: model.S(1640,1848) curated (PR #222)

46. PI 4-P phosphatase (1-18:1, 2-18:1), Golgi membrane, EC 3.1.3.-
   H2O + 1-phosphatidyl-1D-myo-inositol 4-phosphate (1-18:1, 2-18:1) => phosphate + 2 H+ + 1-phosphatidyl-1D-myo-inositol (1-18:1, 2-18:1)  (Golgi membrane)
   Genes: SAC1 [YKL212W]
   Evidence: PMID 22345606
   Note: model.S(1640,1849) curated (PR #222)

47. PI 4,5-P2 phosphatase (1-16:0, 2-16:1), ER membrane, EC 3.1.3.36
   H2O + 1-phosphatidyl-1D-myo-inositol 4,5-bisphosphate (1-16:0, 2-16:1) => 2 H+ + phosphate + 1-phosphatidyl-1D-myo-inositol 4-phosphate (1-16:0, 2-16:1)  (endoplasmic reticulum membrane)
   Genes: INP54 [YOL065C]
   Evidence: PMID 22345606
   Note: model.S(1281,1882) curated (PR #222)

48. PI 4-P phosphatase (1-16:0, 2-16:1), ER membrane, EC 3.1.3.-
   H2O + 1-phosphatidyl-1D-myo-inositol 4-phosphate (1-16:0, 2-16:1) => 2 H+ + phosphate + 1-phosphatidyl-1D-myo-inositol (1-16:0, 2-16:1)  (endoplasmic reticulum membrane)
   Genes: SAC1 [YKL212W]
   Evidence: PMID 22345606
   Note: model.S(1281,1834) curated (PR #222)

49. PI 4,5-P2 phosphatase (1-16:1, 2-16:1), ER membrane, EC 3.1.3.36
   H2O + 1-phosphatidyl-1D-myo-inositol 4,5-bisphosphate (1-16:1, 2-16:1) => 2 H+ + phosphate + 1-phosphatidyl-1D-myo-inositol 4-phosphate (1-16:1, 2-16:1)  (endoplasmic reticulum membrane)
   Genes: INP54 [YOL065C]
   Evidence: PMID 22345606
   Note: model.S(1281,1883) curated (PR #222)

50. PI 4-P phosphatase (1-16:1, 2-16:1), ER membrane, EC 3.1.3.-
   H2O + 1-phosphatidyl-1D-myo-inositol 4-phosphate (1-16:1, 2-16:1) => 2 H+ + phosphate + 1-phosphatidyl-1D-myo-inositol (1-16:1, 2-16:1)  (endoplasmic reticulum membrane)
   Genes: SAC1 [YKL212W]
   Evidence: PMID 22345606
   Note: model.S(1281,1835) curated (PR #222)

51. PI 4,5-P2 phosphatase (1-18:0, 2-16:1), ER membrane, EC 3.1.3.36
   H2O + 1-phosphatidyl-1D-myo-inositol 4,5-bisphosphate (1-18:0, 2-16:1) => 2 H+ + phosphate + 1-phosphatidyl-1D-myo-inositol 4-phosphate (1-18:0, 2-16:1)  (endoplasmic reticulum membrane)
   Genes: INP54 [YOL065C]
   Evidence: PMID 22345606
   Note: model.S(1281,1884) curated (PR #222)

52. PI 4-P phosphatase (1-18:0, 2-16:1), ER membrane, EC 3.1.3.-
   H2O + 1-phosphatidyl-1D-myo-inositol 4-phosphate (1-18:0, 2-16:1) => 2 H+ + phosphate + 1-phosphatidyl-1D-myo-inositol (1-18:0, 2-16:1)  (endoplasmic reticulum membrane)
   Genes: SAC1 [YKL212W]
   Evidence: PMID 22345606
   Note: model.S(1281,1836) curated (PR #222)

53. PI 4,5-P2 phosphatase (1-18:1, 2-16:1), ER membrane, EC 3.1.3.36
   H2O + 1-phosphatidyl-1D-myo-inositol 4,5-bisphosphate (1-18:1, 2-16:1) => 2 H+ + phosphate + 1-phosphatidyl-1D-myo-inositol 4-phosphate (1-18:1, 2-16:1)  (endoplasmic reticulum membrane)
   Genes: INP54 [YOL065C]
   Evidence: PMID 22345606
   Note: model.S(1281,1885) curated (PR #222)

54. PI 4-P phosphatase (1-18:1, 2-16:1), ER membrane, EC 3.1.3.-
   H2O + 1-phosphatidyl-1D-myo-inositol 4-phosphate (1-18:1, 2-16:1) => 2 H+ + phosphate + 1-phosphatidyl-1D-myo-inositol (1-18:1, 2-16:1)  (endoplasmic reticulum membrane)
   Genes: SAC1 [YKL212W]
   Evidence: PMID 22345606
   Note: model.S(1281,1837) curated (PR #222)

55. PI 4,5-P2 phosphatase (1-16:0, 2-18:1), ER membrane, EC 3.1.3.36
   H2O + 1-phosphatidyl-1D-myo-inositol 4,5-bisphosphate (1-16:0, 2-18:1) => 2 H+ + phosphate + 1-phosphatidyl-1D-myo-inositol 4-phosphate (1-16:0, 2-18:1)  (endoplasmic reticulum membrane)
   Genes: INP54 [YOL065C]
   Evidence: PMID 22345606
   Note: model.S(1281,1886) curated (PR #222)

56. PI 4-P phosphatase (1-16:0, 2-18:1), ER membrane, EC 3.1.3.-
   H2O + 1-phosphatidyl-1D-myo-inositol 4-phosphate (1-16:0, 2-18:1) => 2 H+ + phosphate + 1-phosphatidyl-1D-myo-inositol (1-16:0, 2-18:1)  (endoplasmic reticulum membrane)
   Genes: SAC1 [YKL212W]
   Evidence: PMID 22345606
   Note: model.S(1281,1838) curated (PR #222)

57. PI 4,5-P2 phosphatase (1-16:1, 2-18:1), ER membrane, EC 3.1.3.36
   H2O + 1-phosphatidyl-1D-myo-inositol 4,5-bisphosphate (1-16:1, 2-18:1) => 2 H+ + phosphate + 1-phosphatidyl-1D-myo-inositol 4-phosphate (1-16:1, 2-18:1)  (endoplasmic reticulum membrane)
   Genes: INP54 [YOL065C]
   Evidence: PMID 22345606
   Note: model.S(1281,1887) curated (PR #222)

58. PI 4-P phosphatase (1-16:1, 2-18:1), ER membrane, EC 3.1.3.-
   H2O + 1-phosphatidyl-1D-myo-inositol 4-phosphate (1-16:1, 2-18:1) => 2 H+ + phosphate + 1-phosphatidyl-1D-myo-inositol (1-16:1, 2-18:1)  (endoplasmic reticulum membrane)
   Genes: SAC1 [YKL212W]
   Evidence: PMID 22345606
   Note: model.S(1281,1839) curated (PR #222)

59. PI 4,5-P2 phosphatase (1-18:0, 2-18:1), ER membrane, EC 3.1.3.36
   H2O + 1-phosphatidyl-1D-myo-inositol 4,5-bisphosphate (1-18:0, 2-18:1) => 2 H+ + phosphate + 1-phosphatidyl-1D-myo-inositol 4-phosphate (1-18:0, 2-18:1)  (endoplasmic reticulum membrane)
   Genes: INP54 [YOL065C]
   Evidence: PMID 22345606
   Note: model.S(1281,1888) curated (PR #222)

60. PI 4-P phosphatase (1-18:0, 2-18:1), ER membrane, EC 3.1.3.-
   H2O + 1-phosphatidyl-1D-myo-inositol 4-phosphate (1-18:0, 2-18:1) => 2 H+ + phosphate + 1-phosphatidyl-1D-myo-inositol (1-18:0, 2-18:1)  (endoplasmic reticulum membrane)
   Genes: SAC1 [YKL212W]
   Evidence: PMID 22345606
   Note: model.S(1281,1840) curated (PR #222)

61. PI 4,5-P2 phosphatase (1-18:1, 2-18:1), ER membrane, EC 3.1.3.36
   H2O + 1-phosphatidyl-1D-myo-inositol 4,5-bisphosphate (1-18:1, 2-18:1) => 2 H+ + phosphate + 1-phosphatidyl-1D-myo-inositol 4-phosphate (1-18:1, 2-18:1)  (endoplasmic reticulum membrane)
   Genes: INP54 [YOL065C]
   Evidence: PMID 22345606
   Note: model.S(1281,1889) curated (PR #222)

62. PI 4-P phosphatase (1-18:1, 2-18:1), ER membrane, EC 3.1.3.-
   H2O + 1-phosphatidyl-1D-myo-inositol 4-phosphate (1-18:1, 2-18:1) => 2 H+ + phosphate + 1-phosphatidyl-1D-myo-inositol (1-18:1, 2-18:1)  (endoplasmic reticulum membrane)
   Genes: SAC1 [YKL212W]
   Evidence: PMID 22345606
   Note: model.S(1281,1841) curated (PR #222)

Genes: VIP1, DDP1, INM2, INM1, INO1, PIS1, LSB6, STT4, SAC1, INP54

Subsystem: Inositol phosphate metabolism